Sulfur cycle - Streptococcus equi subsp. zooepidemicus MGCS10565
KEGG pathway sez01320
Organism: Streptococcus equi subsp. zooepidemicus MGCS10565 (Prokaryotes > Bacteria > Bacilli > Streptococcus)
Derived from the reference map by orthology, which does not show that the pathway is active here.
Class: Pathway map

Sulfur is one of the six most common chemical elements CHNOPS that constitute living organisms. This map shows a biogeochemical cycle of sulfur compounds and how different microorganisms are responsible for chemical transformations under different environments including atmospheric, hydrospheric and lithospheric environments. Details of chemical reactions and responsible enzymes are shown in map00920 for Sulfur metabolism. Here chemical transformations are represented by KEGG modules, including sulfur reduction from elemental sulfur to hydrogen sulfide by sulfur-reducing bacteria and archaea, sulfide oxidation from hydrogen sulfide to elemental sulfur by sulfur-oxidizing phototrophs, sulfur oxidataion from thiosulfate to sulfate by sulfur-oxidizing chemotrophs, dissimilatory sulfate reduction by sulfate-reducing bacteria and archaea, and assimilatory sulfate reduction by both prokaryotes and eukaryotes excluding animals.

## Reactions
  Hydrogen sulfide => L-Cysteine. O-Acetyl-L-serine + Hydrogen sulfide <=> L-Cysteine + Acetate (R00897, EC 2.5.1.47). Catalysed by cysteine synthase: cysK (Sez_1549).

## Modules complete in this genome
  Cysteine biosynthesis, serine => cysteine (M00021)
